Pathway: Metabolic pathways - Aphanizomenon flos-aquae (part 1 of 6)
KEGG pathway aflo01100
Organism: Aphanizomenon flos-aquae (Prokaryotes > Bacteria > Cyanobacteriota > Aphanizomenon)
The steps and any description are KEGG's general ones. This genome's genes are matched to them by orthology.
Only part of this genome's gene assignments is listed here.
Class: Pathway map

Fatty acid biosynthesis, elongation (module M00083, complete in this genome):
Step 1: Acetyl-[acyl-carrier protein] + Malonyl-[acyl-carrier protein] <=> Acetoacetyl-[acp]. Acetyl-[acyl-carrier protein] + Malonyl-[acyl-carrier protein] <=> Acetoacetyl-[acp] + CO2 + Acyl-carrier protein (R04355, EC 2.3.1.179). Catalysed by 3-oxoacyl-[acyl-carrier-protein] synthase II: HEQ12_18095, fabF (HEQ12_20450).
Step 2: Acetoacetyl-[acp] <=> (3R)-3-Hydroxybutanoyl-[acyl-carrier protein]. (3R)-3-Hydroxybutanoyl-[acyl-carrier protein] + NADP+ <=> Acetoacetyl-[acp] + NADPH + H+ (R04533, EC 1.1.1.100). Catalysed by 3-oxoacyl-[acyl-carrier protein] reductase: fabG (HEQ12_07090).
Step 3: (3R)-3-Hydroxybutanoyl-[acyl-carrier protein] <=> But-2-enoyl-[acyl-carrier protein]. (3R)-3-Hydroxybutanoyl-[acyl-carrier protein] <=> But-2-enoyl-[acyl-carrier protein] + H2O (R04428, EC 4.2.1.59). Catalysed by 3-hydroxyacyl-[acyl-carrier-protein] dehydratase: fabZ (HEQ12_14035).
Step 4: But-2-enoyl-[acyl-carrier protein] <=> Butyryl-[acp]. Butyryl-[acp] + NAD+ <=> But-2-enoyl-[acyl-carrier protein] + NADH + H+ (R04429, EC 1.3.1.9). Catalysed by enoyl-[acyl-carrier protein] reductase I: fabI (HEQ12_03135), fabI (HEQ12_10820). Alternatively: Butyryl-[acp] + NADP+ <=> But-2-enoyl-[acyl-carrier protein] + NADPH + H+ (R04430, EC 1.3.1.10). Catalysed by enoyl-[acyl-carrier protein] reductase I: fabI.
Step 5: Butyryl-[acp] + Malonyl-[acyl-carrier protein] <=> 3-Oxohexanoyl-[acp]. Butyryl-[acp] + Malonyl-[acyl-carrier protein] <=> 3-Oxohexanoyl-[acp] + CO2 + Acyl-carrier protein (R04952, EC 2.3.1.179). Catalysed by 3-oxoacyl-[acyl-carrier-protein] synthase II: HEQ12_18095, fabF.
Step 6: 3-Oxohexanoyl-[acp] <=> (3R)-3-Hydroxyhexanoyl-[acyl-carrier protein]. (3R)-3-Hydroxyhexanoyl-[acyl-carrier protein] + NADP+ <=> 3-Oxohexanoyl-[acp] + NADPH + H+ (R04953, EC 1.1.1.100). Catalysed by 3-oxoacyl-[acyl-carrier protein] reductase: fabG.
Step 7: (3R)-3-Hydroxyhexanoyl-[acyl-carrier protein] <=> trans-Hex-2-enoyl-[acp]. (3R)-3-Hydroxyhexanoyl-[acyl-carrier protein] <=> trans-Hex-2-enoyl-[acp] + H2O (R04954, EC 4.2.1.59). Catalysed by 3-hydroxyacyl-[acyl-carrier-protein] dehydratase: fabZ.
Step 8: trans-Hex-2-enoyl-[acp] <=> Hexanoyl-[acp]. Hexanoyl-[acp] + NAD+ <=> trans-Hex-2-enoyl-[acp] + NADH + H+ (R04955, EC 1.3.1.9). Catalysed by enoyl-[acyl-carrier protein] reductase I: fabI. Alternatively: Hexanoyl-[acp] + NADP+ <=> trans-Hex-2-enoyl-[acp] + NADPH + H+ (R04956, EC 1.3.1.10). Catalysed by enoyl-[acyl-carrier protein] reductase I: fabI.
Step 9: Hexanoyl-[acp] + Malonyl-[acyl-carrier protein] <=> 3-Oxooctanoyl-[acp]. Hexanoyl-[acp] + Malonyl-[acyl-carrier protein] <=> 3-Oxooctanoyl-[acp] + CO2 + Acyl-carrier protein (R04957, EC 2.3.1.179). Catalysed by 3-oxoacyl-[acyl-carrier-protein] synthase II: HEQ12_18095, fabF.
Step 10: 3-Oxooctanoyl-[acp] <=> (3R)-3-Hydroxyoctanoyl-[acyl-carrier protein]. (3R)-3-Hydroxyoctanoyl-[acyl-carrier protein] + NADP+ <=> 3-Oxooctanoyl-[acp] + NADPH + H+ (R04536, EC 1.1.1.100). Catalysed by 3-oxoacyl-[acyl-carrier protein] reductase: fabG.
Step 11: (3R)-3-Hydroxyoctanoyl-[acyl-carrier protein] <=> trans-Oct-2-enoyl-[acp]. (3R)-3-Hydroxyoctanoyl-[acyl-carrier protein] <=> trans-Oct-2-enoyl-[acp] + H2O (R04537, EC 4.2.1.59). Catalysed by 3-hydroxyacyl-[acyl-carrier-protein] dehydratase: fabZ.
Step 12: trans-Oct-2-enoyl-[acp] <=> Octanoyl-[acp]. Octanoyl-[acp] + NAD+ <=> trans-Oct-2-enoyl-[acp] + NADH + H+ (R04958, EC 1.3.1.9). Catalysed by enoyl-[acyl-carrier protein] reductase I: fabI. Alternatively: Octanoyl-[acp] + NADP+ <=> trans-Oct-2-enoyl-[acp] + NADPH + H+ (R04959, EC 1.3.1.10). Catalysed by enoyl-[acyl-carrier protein] reductase I: fabI.
Step 13: Octanoyl-[acp] + Malonyl-[acyl-carrier protein] <=> 3-Oxodecanoyl-[acp]. Octanoyl-[acp] + Malonyl-[acyl-carrier protein] <=> 3-Oxodecanoyl-[acp] + CO2 + Acyl-carrier protein (R04960, EC 2.3.1.179). Catalysed by 3-oxoacyl-[acyl-carrier-protein] synthase II: HEQ12_18095, fabF.
Step 14: 3-Oxodecanoyl-[acp] <=> (3R)-3-Hydroxydecanoyl-[acyl-carrier protein]. (3R)-3-Hydroxydecanoyl-[acyl-carrier protein] + NADP+ <=> 3-Oxodecanoyl-[acp] + NADPH (R04534, EC 1.1.1.100). Catalysed by 3-oxoacyl-[acyl-carrier protein] reductase: fabG.
Step 15: (3R)-3-Hydroxydecanoyl-[acyl-carrier protein] <=> trans-Dec-2-enoyl-[acp]. (3R)-3-Hydroxydecanoyl-[acyl-carrier protein] <=> trans-Dec-2-enoyl-[acp] + H2O (R04535, EC 4.2.1.59). Catalysed by 3-hydroxyacyl-[acyl-carrier-protein] dehydratase: fabZ.
Step 16: trans-Dec-2-enoyl-[acp] <=> Decanoyl-[acp]. Decanoyl-[acp] + NAD+ <=> trans-Dec-2-enoyl-[acp] + NADH + H+ (R04961, EC 1.3.1.9). Catalysed by enoyl-[acyl-carrier protein] reductase I: fabI. Alternatively: Decanoyl-[acp] + NADP+ <=> trans-Dec-2-enoyl-[acp] + NADPH + H+ (R04962, EC 1.3.1.10). Catalysed by enoyl-[acyl-carrier protein] reductase I: fabI.
Step 17: Decanoyl-[acp] + Malonyl-[acyl-carrier protein] <=> 3-Oxododecanoyl-[acp]. Decanoyl-[acp] + Malonyl-[acyl-carrier protein] <=> 3-Oxododecanoyl-[acp] + CO2 + Acyl-carrier protein (R04963, EC 2.3.1.179). Catalysed by 3-oxoacyl-[acyl-carrier-protein] synthase II: HEQ12_18095, fabF.
Step 18: 3-Oxododecanoyl-[acp] <=> (3R)-3-Hydroxydodecanoyl-[acyl-carrier protein]. (3R)-3-Hydroxydodecanoyl-[acyl-carrier protein] + NADP+ <=> 3-Oxododecanoyl-[acp] + NADPH + H+ (R04964, EC 1.1.1.100). Catalysed by 3-oxoacyl-[acyl-carrier protein] reductase: fabG.
Step 19: (3R)-3-Hydroxydodecanoyl-[acyl-carrier protein] <=> trans-Dodec-2-enoyl-[acp]. (3R)-3-Hydroxydodecanoyl-[acyl-carrier protein] <=> trans-Dodec-2-enoyl-[acp] + H2O (R04965, EC 4.2.1.59). Catalysed by 3-hydroxyacyl-[acyl-carrier-protein] dehydratase: fabZ.
Step 20: trans-Dodec-2-enoyl-[acp] <=> Dodecanoyl-[acyl-carrier protein]. Dodecanoyl-[acyl-carrier protein] + NAD+ <=> trans-Dodec-2-enoyl-[acp] + NADH + H+ (R04724, EC 1.3.1.9). Catalysed by enoyl-[acyl-carrier protein] reductase I: fabI. Alternatively: Dodecanoyl-[acyl-carrier protein] + NADP+ <=> trans-Dodec-2-enoyl-[acp] + NADPH + H+ (R04725, EC 1.3.1.10). Catalysed by enoyl-[acyl-carrier protein] reductase I: fabI.
Step 21: Dodecanoyl-[acyl-carrier protein] + Malonyl-[acyl-carrier protein] <=> 3-Oxotetradecanoyl-[acp]. Dodecanoyl-[acyl-carrier protein] + Malonyl-[acyl-carrier protein] <=> 3-Oxotetradecanoyl-[acp] + CO2 + Acyl-carrier protein (R04726, EC 2.3.1.179). Catalysed by 3-oxoacyl-[acyl-carrier-protein] synthase II: HEQ12_18095, fabF.
Step 22: 3-Oxotetradecanoyl-[acp] <=> (3R)-3-Hydroxytetradecanoyl-[acyl-carrier protein]. (3R)-3-Hydroxytetradecanoyl-[acyl-carrier protein] + NADP+ <=> 3-Oxotetradecanoyl-[acp] + NADPH + H+ (R04566, EC 1.1.1.100). Catalysed by 3-oxoacyl-[acyl-carrier protein] reductase: fabG.
Step 23: (3R)-3-Hydroxytetradecanoyl-[acyl-carrier protein] <=> trans-Tetradec-2-enoyl-[acp]. (3R)-3-Hydroxytetradecanoyl-[acyl-carrier protein] <=> trans-Tetradec-2-enoyl-[acp] + H2O (R04568, EC 4.2.1.59). Catalysed by 3-hydroxyacyl-[acyl-carrier-protein] dehydratase: fabZ.
Step 24: trans-Tetradec-2-enoyl-[acp] <=> Tetradecanoyl-[acp]. Tetradecanoyl-[acp] + NAD+ <=> trans-Tetradec-2-enoyl-[acp] + NADH + H+ (R04966, EC 1.3.1.9). Catalysed by enoyl-[acyl-carrier protein] reductase I: fabI. Alternatively: Tetradecanoyl-[acp] + NADP+ <=> trans-Tetradec-2-enoyl-[acp] + NADPH + H+ (R04967, EC 1.3.1.10). Catalysed by enoyl-[acyl-carrier protein] reductase I: fabI.
Step 25: Tetradecanoyl-[acp] + Malonyl-[acyl-carrier protein] <=> 3-Oxohexadecanoyl-[acp]. Tetradecanoyl-[acp] + Malonyl-[acyl-carrier protein] <=> 3-Oxohexadecanoyl-[acp] + CO2 + Acyl-carrier protein (R04968, EC 2.3.1.179). Catalysed by 3-oxoacyl-[acyl-carrier-protein] synthase II: HEQ12_18095, fabF.
Step 26: 3-Oxohexadecanoyl-[acp] <=> (3R)-3-Hydroxypalmitoyl-[acyl-carrier protein]. (3R)-3-Hydroxypalmitoyl-[acyl-carrier protein] + NADP+ <=> 3-Oxohexadecanoyl-[acp] + NADPH + H+ (R04543, EC 1.1.1.100). Catalysed by 3-oxoacyl-[acyl-carrier protein] reductase: fabG.
Step 27: (3R)-3-Hydroxypalmitoyl-[acyl-carrier protein] <=> trans-Hexadec-2-enoyl-[acp]. (3R)-3-Hydroxypalmitoyl-[acyl-carrier protein] <=> trans-Hexadec-2-enoyl-[acp] + H2O (R04544, EC 4.2.1.59). Catalysed by 3-hydroxyacyl-[acyl-carrier-protein] dehydratase: fabZ.
Step 28: trans-Hexadec-2-enoyl-[acp] <=> Hexadecanoyl-[acp]. Hexadecanoyl-[acp] + NAD+ <=> trans-Hexadec-2-enoyl-[acp] + NADH + H+ (R04969, EC 1.3.1.9). Catalysed by enoyl-[acyl-carrier protein] reductase I: fabI. Alternatively: Hexadecanoyl-[acp] + NADP+ <=> trans-Hexadec-2-enoyl-[acp] + NADPH + H+ (R04970, EC 1.3.1.10). Catalysed by enoyl-[acyl-carrier protein] reductase I: fabI.

Reductive pentose phosphate cycle (Calvin cycle) (module M00165, complete in this genome):
Step 1: CO2 + D-Ribulose 1,5-bisphosphate <=> 3-Phospho-D-glycerate. D-Ribulose 1,5-bisphosphate + CO2 + H2O <=> 2 3-Phospho-D-glycerate (R00024, EC 4.1.1.39). Catalysed by ribulose-bisphosphate carboxylase large chain: HEQ12_16385; ribulose-bisphosphate carboxylase small chain: HEQ12_16375.
Step 2: 3-Phospho-D-glycerate <=> 3-Phospho-D-glyceroyl phosphate. ATP + 3-Phospho-D-glycerate <=> ADP + 3-Phospho-D-glyceroyl phosphate (R01512, EC 2.7.2.3). Catalysed by phosphoglycerate kinase: HEQ12_01775.
Step 3: 3-Phospho-D-glyceroyl phosphate <=> D-Glyceraldehyde 3-phosphate. D-Glyceraldehyde 3-phosphate + Orthophosphate + NAD+ <=> 3-Phospho-D-glyceroyl phosphate + NADH + H+ (R01061, EC 1.2.1.12, 1.2.1.59). Catalysed by glyceraldehyde 3-phosphate dehydrogenase (phosphorylating): gap (HEQ12_01370); glyceraldehyde-3-phosphate dehydrogenase (NAD(P)+) (phosphorylating): HEQ12_07585. Alternatively: D-Glyceraldehyde 3-phosphate + Orthophosphate + NADP+ <=> 3-Phospho-D-glyceroyl phosphate + NADPH + H+ (R01063, EC 1.2.1.59). Catalysed by glyceraldehyde-3-phosphate dehydrogenase (NAD(P)+) (phosphorylating): HEQ12_07585.
Step 4: D-Glyceraldehyde 3-phosphate <=> Glycerone phosphate (R01015, EC 5.3.1.1). Catalysed by triosephosphate isomerase (TIM): HEQ12_03105.
Step 5: D-Glyceraldehyde 3-phosphate + Glycerone phosphate <=> D-Fructose 1,6-bisphosphate. D-Fructose 1,6-bisphosphate <=> Glycerone phosphate + D-Glyceraldehyde 3-phosphate (R01068, EC 4.1.2.13). Catalysed by fructose-bisphosphate aldolase, class II: fba (HEQ12_01730).
Step 6: D-Fructose 1,6-bisphosphate <=> D-Fructose 6-phosphate. D-Fructose 1,6-bisphosphate + H2O <=> D-Fructose 6-phosphate + Orthophosphate (R00762, EC 3.1.3.11). Catalysed by fructose-1,6-bisphosphatase I: fbp (HEQ12_13520); fructose-1,6-bisphosphatase II / sedoheptulose-1,7-bisphosphatase: glpX (HEQ12_19970).
Step 7: D-Fructose 6-phosphate + D-Glyceraldehyde 3-phosphate <=> D-Erythrose 4-phosphate + D-Xylulose 5-phosphate (R01067, EC 2.2.1.1). Catalysed by transketolase: tkt (HEQ12_20445).
Step 8: D-Erythrose 4-phosphate + Glycerone phosphate <=> Sedoheptulose 1,7-bisphosphate. Sedoheptulose 1,7-bisphosphate <=> Glycerone phosphate + D-Erythrose 4-phosphate (R01829, EC 4.1.2.13). Catalysed by fructose-bisphosphate aldolase, class II: fba.
Step 9: From the product of step 7: D-Erythrose 4-phosphate + D-Fructose 6-phosphate <=> Sedoheptulose 7-phosphate + D-Glyceraldehyde 3-phosphate. Sedoheptulose 7-phosphate + D-Glyceraldehyde 3-phosphate <=> D-Erythrose 4-phosphate + D-Fructose 6-phosphate (R08575, EC 2.2.1.2). Catalysed by transaldolase: HEQ12_01380, HEQ12_12780.
Step 10: From the product of step 8: Sedoheptulose 1,7-bisphosphate <=> Sedoheptulose 7-phosphate. Sedoheptulose 1,7-bisphosphate + H2O <=> Sedoheptulose 7-phosphate + Orthophosphate (R01845, EC 3.1.3.11, 3.1.3.37). Catalysed by fructose-1,6-bisphosphatase II / sedoheptulose-1,7-bisphosphatase: glpX.
Step 11: Sedoheptulose 7-phosphate + D-Glyceraldehyde 3-phosphate <=> D-Ribose 5-phosphate + D-Xylulose 5-phosphate (R01641, EC 2.2.1.1). Catalysed by transketolase: tkt.
Step 12: D-Ribose 5-phosphate <=> D-Ribulose 5-phosphate (R01056, EC 5.3.1.6). Catalysed by ribose 5-phosphate isomerase A: rpiA (HEQ12_04610).
Step 13: From the product of step 11: D-Xylulose 5-phosphate <=> D-Ribulose 5-phosphate. D-Ribulose 5-phosphate <=> D-Xylulose 5-phosphate (R01529, EC 5.1.3.1). Catalysed by ribulose-phosphate 3-epimerase: HEQ12_00235.
Step 14: D-Ribulose 5-phosphate <=> D-Ribulose 1,5-bisphosphate. ATP + D-Ribulose 5-phosphate <=> ADP + D-Ribulose 1,5-bisphosphate (R01523, EC 2.7.1.19). Catalysed by phosphoribulokinase: HEQ12_08325, HEQ12_10840, HEQ12_13865.

Pentose phosphate pathway (Pentose phosphate cycle) (module M00004, complete in this genome):
Step 1: beta-D-Glucose 6-phosphate <=> D-Glucono-1,5-lactone 6-phosphate. beta-D-Glucose 6-phosphate + NADP+ <=> D-Glucono-1,5-lactone 6-phosphate + NADPH + H+ (R02736, EC 1.1.1.363, 1.1.1.49). Catalysed by glucose-6-phosphate 1-dehydrogenase: HEQ12_13515. Alternatively: beta-D-Glucose 6-phosphate + NAD+ <=> D-Glucono-1,5-lactone 6-phosphate + NADH + H+ (R10907, EC 1.1.1.363). Catalysed by glucose-6-phosphate 1-dehydrogenase: HEQ12_13515.
Step 2: D-Glucono-1,5-lactone 6-phosphate <=> 6-Phospho-D-gluconate. D-Glucono-1,5-lactone 6-phosphate + H2O <=> 6-Phospho-D-gluconate (R02035, EC 3.1.1.31). Catalysed by 6-phosphogluconolactonase: pgl (HEQ12_18805).
Step 3: 6-Phospho-D-gluconate <=> D-Ribulose 5-phosphate. 6-Phospho-D-gluconate + NADP+ <=> D-Ribulose 5-phosphate + CO2 + NADPH + H+ (R01528, EC 1.1.1.44). Catalysed by 6-phosphogluconate dehydrogenase: gndA (HEQ12_10910). Alternatively: 6-Phospho-D-gluconate + NAD+ <=> D-Ribulose 5-phosphate + CO2 + NADH + H+ (R10221, EC 1.1.1.343). Catalysed by 6-phosphogluconate dehydrogenase: gndA.
Step 4: D-Ribulose 5-phosphate <=> D-Xylulose 5-phosphate. Reaction R01529 (HEQ12_00235), as in step 13 of module M00165.
Step 5: From the product of step 3: D-Ribulose 5-phosphate <=> D-Ribose 5-phosphate. Reaction R01056 (rpiA), as in step 12 of module M00165.
Step 6: D-Ribose 5-phosphate + D-Xylulose 5-phosphate <=> Sedoheptulose 7-phosphate + D-Glyceraldehyde 3-phosphate. Reaction R01641 (tkt), as in step 11 of module M00165.
Step 7: Sedoheptulose 7-phosphate + D-Glyceraldehyde 3-phosphate <=> D-Erythrose 4-phosphate + D-Fructose 6-phosphate. Reaction R08575 (HEQ12_01380, HEQ12_12780), as in step 9 of module M00165.
Step 8: D-Erythrose 4-phosphate + D-Xylulose 5-phosphate <=> D-Fructose 6-phosphate + D-Glyceraldehyde 3-phosphate. Reaction R01067 (tkt), as in step 7 of module M00165.
Step 9: D-Fructose 6-phosphate <=> alpha-D-Glucose 6-phosphate. alpha-D-Glucose 6-phosphate <=> D-Fructose 6-phosphate (R13199, EC 5.3.1.9). Catalysed by glucose-6-phosphate isomerase: HEQ12_00515.
Step 10: alpha-D-Glucose 6-phosphate <=> beta-D-Glucose 6-phosphate (R02739, EC 5.3.1.9). Catalysed by glucose-6-phosphate isomerase: HEQ12_00515.

De novo purine biosynthesis, PRPP + glutamine => IMP (module M00048, complete in this genome):
Step 1: 5-Phospho-alpha-D-ribose 1-diphosphate + L-Glutamine <=> 5-Phosphoribosylamine. 5-Phosphoribosylamine + Diphosphate + L-Glutamate <=> L-Glutamine + 5-Phospho-alpha-D-ribose 1-diphosphate + H2O (R01072, EC 2.4.2.14). Catalysed by amidophosphoribosyltransferase: HEQ12_18010.
Step 2: 5-Phosphoribosylamine <=> 5'-Phosphoribosylglycinamide. ATP + 5-Phosphoribosylamine + Glycine <=> ADP + Orthophosphate + 5'-Phosphoribosylglycinamide (R04144, EC 6.3.4.13). Catalysed by phosphoribosylamine---glycine ligase: purD (HEQ12_14205).
Step 3: 5'-Phosphoribosylglycinamide <=> 5'-Phosphoribosyl-N-formylglycinamide. 10-Formyltetrahydrofolate + 5'-Phosphoribosylglycinamide <=> Tetrahydrofolate + 5'-Phosphoribosyl-N-formylglycinamide (R04325, EC 2.1.2.2). Catalysed by phosphoribosylglycinamide formyltransferase 1: HEQ12_12355.
Step 4: 5'-Phosphoribosyl-N-formylglycinamide <=> 2-(Formamido)-N1-(5'-phosphoribosyl)acetamidine. ATP + 5'-Phosphoribosyl-N-formylglycinamide + L-Glutamine + H2O <=> ADP + Orthophosphate + 2-(Formamido)-N1-(5'-phosphoribosyl)acetamidine + L-Glutamate (R04463, EC 6.3.5.3). Catalysed by phosphoribosylformylglycinamidine synthase subunit PurS: purS (HEQ12_10285); phosphoribosylformylglycinamidine synthase subunit PurQ / glutaminase: purQ (HEQ12_10275); phosphoribosylformylglycinamidine synthase subunit PurL: purL (HEQ12_18015).
Step 5: 2-(Formamido)-N1-(5'-phosphoribosyl)acetamidine <=> Aminoimidazole ribotide. ATP + 2-(Formamido)-N1-(5'-phosphoribosyl)acetamidine <=> ADP + Orthophosphate + Aminoimidazole ribotide (R04208, EC 6.3.3.1). Catalysed by phosphoribosylformylglycinamidine cyclo-ligase: HEQ12_00305.
Step 6: Aminoimidazole ribotide <=> 5-Carboxyamino-1-(5-phospho-D-ribosyl)imidazole. ATP + Aminoimidazole ribotide + HCO3- <=> ADP + Orthophosphate + 5-Carboxyamino-1-(5-phospho-D-ribosyl)imidazole (R07404, EC 6.3.4.18). Catalysed by 5-(carboxyamino)imidazole ribonucleotide synthase: HEQ12_18395.
Step 7: 5-Carboxyamino-1-(5-phospho-D-ribosyl)imidazole <=> 1-(5-Phospho-D-ribosyl)-5-amino-4-imidazolecarboxylate (R07405, EC 5.4.99.18). Catalysed by 5-(carboxyamino)imidazole ribonucleotide mutase: purE (HEQ12_10625).
Step 8: 1-(5-Phospho-D-ribosyl)-5-amino-4-imidazolecarboxylate <=> 1-(5'-Phosphoribosyl)-5-amino-4-(N-succinocarboxamide)-imidazole. ATP + 1-(5-Phospho-D-ribosyl)-5-amino-4-imidazolecarboxylate + L-Aspartate <=> ADP + Orthophosphate + 1-(5'-Phosphoribosyl)-5-amino-4-(N-succinocarboxamide)-imidazole (R04591, EC 6.3.2.6). Catalysed by phosphoribosylaminoimidazole-succinocarboxamide synthase: HEQ12_14020.
Step 9: 1-(5'-Phosphoribosyl)-5-amino-4-(N-succinocarboxamide)-imidazole <=> 1-(5'-Phosphoribosyl)-5-amino-4-imidazolecarboxamide. 1-(5'-Phosphoribosyl)-5-amino-4-(N-succinocarboxamide)-imidazole <=> Fumarate + 1-(5'-Phosphoribosyl)-5-amino-4-imidazolecarboxamide (R04559, EC 4.3.2.2). Catalysed by adenylosuccinate lyase: HEQ12_04085.
Step 10: 1-(5'-Phosphoribosyl)-5-amino-4-imidazolecarboxamide <=> 1-(5'-Phosphoribosyl)-5-formamido-4-imidazolecarboxamide. 10-Formyltetrahydrofolate + 1-(5'-Phosphoribosyl)-5-amino-4-imidazolecarboxamide <=> Tetrahydrofolate + 1-(5'-Phosphoribosyl)-5-formamido-4-imidazolecarboxamide (R04560, EC 2.1.2.3). Catalysed by phosphoribosylaminoimidazolecarboxamide formyltransferase / IMP cyclohydrolase: purH (HEQ12_05190).
Step 11: 1-(5'-Phosphoribosyl)-5-formamido-4-imidazolecarboxamide <=> IMP. IMP + H2O <=> 1-(5'-Phosphoribosyl)-5-formamido-4-imidazolecarboxamide (R01127, EC 3.5.4.10). Catalysed by phosphoribosylaminoimidazolecarboxamide formyltransferase / IMP cyclohydrolase: purH.

Glycolysis (Embden-Meyerhof pathway), glucose => pyruvate (module M00001, complete in this genome):
Step 1: alpha-D-Glucose <=> alpha-D-Glucose 6-phosphate. ATP + alpha-D-Glucose <=> ADP + alpha-D-Glucose 6-phosphate (R01786, EC 2.7.1.2). Catalysed by glucokinase: HEQ12_16145; glucokinase: HEQ12_06910, HEQ12_14790.
Step 2: alpha-D-Glucose 6-phosphate <=> D-Fructose 6-phosphate. Reaction R13199 (HEQ12_00515), as in step 9 of module M00004.
Step 3: D-Fructose 6-phosphate <=> D-Fructose 1,6-bisphosphate. ATP + D-Fructose 6-phosphate <=> ADP + D-Fructose 1,6-bisphosphate (R00756, EC 2.7.1.11). Catalysed by ATP-dependent phosphofructokinase / diphosphate-dependent phosphofructokinase: HEQ12_11590.
Step 4: D-Fructose 1,6-bisphosphate <=> Glycerone phosphate + D-Glyceraldehyde 3-phosphate. Reaction R01068 (fba), as in step 5 of module M00165.
Step 5: Glycerone phosphate <=> D-Glyceraldehyde 3-phosphate. Reaction R01015 (HEQ12_03105), as in step 4 of module M00165.
Step 6: D-Glyceraldehyde 3-phosphate <=> 3-Phospho-D-glyceroyl phosphate. Reaction R01061 (gap, HEQ12_07585), as in step 3 of module M00165. Alternatively: Reaction R01063 (HEQ12_07585), as in step 3 of module M00165.
Step 7: 3-Phospho-D-glyceroyl phosphate <=> 3-Phospho-D-glycerate. Reaction R01512 (HEQ12_01775), as in step 2 of module M00165.
Step 8: 3-Phospho-D-glycerate <=> 2-Phospho-D-glycerate. 2-Phospho-D-glycerate <=> 3-Phospho-D-glycerate (R01518, EC 5.4.2.12). Catalysed by 2,3-bisphosphoglycerate-independent phosphoglycerate mutase: HEQ12_04770.
Step 9: 2-Phospho-D-glycerate <=> Phosphoenolpyruvate. 2-Phospho-D-glycerate <=> Phosphoenolpyruvate + H2O (R00658, EC 4.2.1.11). Catalysed by enolase 1/2/3: eno (HEQ12_06410).
Step 10: Phosphoenolpyruvate <=> Pyruvate. ATP + Pyruvate <=> ADP + Phosphoenolpyruvate (R00200, EC 2.7.1.40). Catalysed by pyruvate kinase: pyk (HEQ12_01375), pyk (HEQ12_15005).

Phylloquinone biosynthesis, chorismate (+ phytyl-PP) => phylloquinol (module M00932, complete in this genome):
Step 1: Chorismate <=> Isochorismate (R01717, EC 5.4.4.2). Catalysed by menaquinone-specific isochorismate synthase: HEQ12_11300.
Step 2: Isochorismate <=> 2-Succinyl-5-enolpyruvyl-6-hydroxy-3-cyclohexene-1-carboxylate. Isochorismate + 2-Oxoglutarate <=> 2-Succinyl-5-enolpyruvyl-6-hydroxy-3-cyclohexene-1-carboxylate + CO2 (R08165, EC 2.2.1.9). Catalysed by 2-succinyl-5-enolpyruvyl-6-hydroxy-3-cyclohexene-1-carboxylate synthase: menD (HEQ12_14575).
Step 3: 2-Succinyl-5-enolpyruvyl-6-hydroxy-3-cyclohexene-1-carboxylate <=> (1R,6R)-6-Hydroxy-2-succinylcyclohexa-2,4-diene-1-carboxylate. 2-Succinyl-5-enolpyruvyl-6-hydroxy-3-cyclohexene-1-carboxylate <=> (1R,6R)-6-Hydroxy-2-succinylcyclohexa-2,4-diene-1-carboxylate + Pyruvate (R08166, EC 4.2.99.20). Catalysed by 2-succinyl-6-hydroxy-2,4-cyclohexadiene-1-carboxylate synthase: menH (HEQ12_19485).
Step 4: (1R,6R)-6-Hydroxy-2-succinylcyclohexa-2,4-diene-1-carboxylate <=> 2-Succinylbenzoate. 2-Succinylbenzoate + H2O <=> (1R,6R)-6-Hydroxy-2-succinylcyclohexa-2,4-diene-1-carboxylate (R04031, EC 4.2.1.113). Catalysed by o-succinylbenzoate synthase: HEQ12_11310.
Step 5: 2-Succinylbenzoate <=> 2-Succinylbenzoyl-CoA. ATP + 2-Succinylbenzoate + CoA <=> AMP + Diphosphate + 2-Succinylbenzoyl-CoA (R04030, EC 6.2.1.26). Catalysed by o-succinylbenzoate---CoA ligase: HEQ12_11315.
Step 6: 2-Succinylbenzoyl-CoA <=> 1,4-Dihydroxy-2-naphthoyl-CoA. 2-Succinylbenzoyl-CoA <=> 1,4-Dihydroxy-2-naphthoyl-CoA + H2O (R07263, EC 4.1.3.36). Catalysed by naphthoate synthase: menB (HEQ12_20315).
Step 7: 1,4-Dihydroxy-2-naphthoyl-CoA <=> 1,4-Dihydroxy-2-naphthoate. 1,4-Dihydroxy-2-naphthoyl-CoA + H2O <=> 1,4-Dihydroxy-2-naphthoate + CoA (R07262, EC 3.1.2.28). Catalysed by 1,4-dihydroxy-2-naphthoyl-CoA hydrolase: HEQ12_12900.
Step 8: 1,4-Dihydroxy-2-naphthoate <=> 2-Carboxy-1,4-naphthoquinone. Reaction R12254.
Step 9: 2-Carboxy-1,4-naphthoquinone + Phytyl diphosphate <=> 2-Phytyl-1,4-naphthoquinone. Phytyl diphosphate + 2-Carboxy-1,4-naphthoquinone <=> 2-Phytyl-1,4-naphthoquinone + Diphosphate + CO2 (R12255, EC 2.5.1.130). Catalysed by 2-carboxy-1,4-naphthoquinone phytyltransferase: HEQ12_11305.
Step 10: 2-Phytyl-1,4-naphthoquinone <=> Demethylphylloquinol. 2-Phytyl-1,4-naphthoquinone + NADPH + H+ <=> Demethylphylloquinol + NADP+ (R11061, EC 1.6.5.12). Catalysed by demethylphylloquinone reductase: HEQ12_16425.
Step 11: Demethylphylloquinol <=> Phylloquinol. Demethylphylloquinol + S-Adenosyl-L-methionine <=> Phylloquinol + S-Adenosyl-L-homocysteine (R04994, EC 2.1.1.329). Catalysed by demethylphylloquinol methyltransferase: ubiE (HEQ12_03675).

C5 isoprenoid biosynthesis, non-mevalonate pathway (module M00096, complete in this genome):
Step 1: D-Glyceraldehyde 3-phosphate + Pyruvate <=> 1-Deoxy-D-xylulose 5-phosphate. Pyruvate + D-Glyceraldehyde 3-phosphate <=> 1-Deoxy-D-xylulose 5-phosphate + CO2 (R05636, EC 2.2.1.7). Catalysed by 1-deoxy-D-xylulose-5-phosphate synthase: HEQ12_05620.
Step 2: 1-Deoxy-D-xylulose 5-phosphate <=> 2-C-Methyl-D-erythritol 4-phosphate. 2-C-Methyl-D-erythritol 4-phosphate + NADP+ <=> 1-Deoxy-D-xylulose 5-phosphate + NADPH + H+ (R05688, EC 1.1.1.267). Catalysed by 1-deoxy-D-xylulose-5-phosphate reductoisomerase: HEQ12_16740.
Step 3: 2-C-Methyl-D-erythritol 4-phosphate <=> 4-(Cytidine 5'-diphospho)-2-C-methyl-D-erythritol. 2-C-Methyl-D-erythritol 4-phosphate + CTP <=> 4-(Cytidine 5'-diphospho)-2-C-methyl-D-erythritol + Diphosphate (R05633, EC 2.7.7.60). Catalysed by 2-C-methyl-D-erythritol 4-phosphate cytidylyltransferase: HEQ12_03645.
Step 4: 4-(Cytidine 5'-diphospho)-2-C-methyl-D-erythritol <=> 2-Phospho-4-(cytidine 5'-diphospho)-2-C-methyl-D-erythritol. 4-(Cytidine 5'-diphospho)-2-C-methyl-D-erythritol + ATP <=> 2-Phospho-4-(cytidine 5'-diphospho)-2-C-methyl-D-erythritol + ADP (R05634, EC 2.7.1.148). Catalysed by 4-diphosphocytidyl-2-C-methyl-D-erythritol kinase: HEQ12_00830.
Step 5: 2-Phospho-4-(cytidine 5'-diphospho)-2-C-methyl-D-erythritol <=> 2-C-Methyl-D-erythritol 2,4-cyclodiphosphate. 2-Phospho-4-(cytidine 5'-diphospho)-2-C-methyl-D-erythritol <=> 2-C-Methyl-D-erythritol 2,4-cyclodiphosphate + CMP (R05637, EC 4.6.1.12). Catalysed by 2-C-methyl-D-erythritol 2,4-cyclodiphosphate synthase: HEQ12_10505.
Step 6: 2-C-Methyl-D-erythritol 2,4-cyclodiphosphate <=> 1-Hydroxy-2-methyl-2-butenyl 4-diphosphate. 2-C-Methyl-D-erythritol 2,4-cyclodiphosphate + 2 Reduced ferredoxin <=> 1-Hydroxy-2-methyl-2-butenyl 4-diphosphate + H2O + 2 Oxidized ferredoxin (R08689, EC 1.17.7.1). Catalysed by (E)-4-hydroxy-3-methylbut-2-enyl-diphosphate synthase: ispG (HEQ12_01620). Alternatively: 1-Hydroxy-2-methyl-2-butenyl 4-diphosphate + H2O + Oxidized flavodoxin <=> 2-C-Methyl-D-erythritol 2,4-cyclodiphosphate + Reduced flavodoxin (R10859, EC 1.17.7.3). Catalysed by (E)-4-hydroxy-3-methylbut-2-enyl-diphosphate synthase: ispG.
Step 7: 1-Hydroxy-2-methyl-2-butenyl 4-diphosphate <=> Isopentenyl diphosphate. 1-Hydroxy-2-methyl-2-butenyl 4-diphosphate + 2 Reduced ferredoxin + 2 H+ <=> Isopentenyl diphosphate + 2 Oxidized ferredoxin + H2O (R05884, EC 1.17.7.4). Catalysed by 4-hydroxy-3-methylbut-2-en-1-yl diphosphate reductase: HEQ12_01560.
Step 8: Isopentenyl diphosphate <=> Dimethylallyl diphosphate (R01123, EC 5.3.3.2). Catalysed by isopentenyl-diphosphate Delta-isomerase: HEQ12_10630.

Lysine biosynthesis, DAP aminotransferase pathway, aspartate => lysine (module M00527, complete in this genome):
Step 1: L-Aspartate <=> 4-Phospho-L-aspartate. ATP + L-Aspartate <=> ADP + 4-Phospho-L-aspartate (R00480, EC 2.7.2.4). Catalysed by aspartate kinase: HEQ12_15420.
Step 2: 4-Phospho-L-aspartate <=> L-Aspartate 4-semialdehyde. L-Aspartate 4-semialdehyde + Orthophosphate + NADP+ <=> 4-Phospho-L-aspartate + NADPH + H+ (R02291, EC 1.2.1.11). Catalysed by aspartate-semialdehyde dehydrogenase: HEQ12_05360.
Step 3: L-Aspartate 4-semialdehyde <=> (2S,4S)-4-Hydroxy-2,3,4,5-tetrahydrodipicolinate. L-Aspartate 4-semialdehyde + Pyruvate <=> (2S,4S)-4-Hydroxy-2,3,4,5-tetrahydrodipicolinate + H2O (R10147, EC 4.3.3.7). Catalysed by 4-hydroxy-tetrahydrodipicolinate synthase: dapA (HEQ12_05355).
Step 4: (2S,4S)-4-Hydroxy-2,3,4,5-tetrahydrodipicolinate <=> 2,3,4,5-Tetrahydrodipicolinate. 2,3,4,5-Tetrahydrodipicolinate + NAD+ + H2O <=> (2S,4S)-4-Hydroxy-2,3,4,5-tetrahydrodipicolinate + NADH + H+ (R04198, EC 1.17.1.8). Catalysed by 4-hydroxy-tetrahydrodipicolinate reductase: HEQ12_14740. Alternatively: 2,3,4,5-Tetrahydrodipicolinate + NADP+ + H2O <=> (2S,4S)-4-Hydroxy-2,3,4,5-tetrahydrodipicolinate + NADPH + H+ (R04199, EC 1.17.1.8). Catalysed by 4-hydroxy-tetrahydrodipicolinate reductase: HEQ12_14740.
Step 5: 2,3,4,5-Tetrahydrodipicolinate <=> LL-2,6-Diaminoheptanedioate. LL-2,6-Diaminoheptanedioate + 2-Oxoglutarate <=> 2,3,4,5-Tetrahydrodipicolinate + L-Glutamate + H2O (R07613, EC 2.6.1.83). Catalysed by LL-diaminopimelate aminotransferase: HEQ12_09185, HEQ12_17005.
Step 6: LL-2,6-Diaminoheptanedioate <=> meso-2,6-Diaminoheptanedioate (R02735, EC 5.1.1.7). Catalysed by diaminopimelate epimerase: HEQ12_14480.
Step 7: meso-2,6-Diaminoheptanedioate <=> L-Lysine. meso-2,6-Diaminoheptanedioate <=> L-Lysine + CO2 (R00451, EC 4.1.1.20). Catalysed by diaminopimelate decarboxylase: HEQ12_10715, lysA (HEQ12_18345).

PreQ1 biosynthesis, GTP => 7-Aminomethyl-7-deazaguanine (module M00988, complete in this genome):
Step 1: GTP <=> Formamidopyrimidine nucleoside triphosphate. GTP + H2O <=> Formamidopyrimidine nucleoside triphosphate (R00428, EC 3.5.4.16). Catalysed by GTP cyclohydrolase IA: folE (HEQ12_03485), folE (HEQ12_07700).
Step 2: Formamidopyrimidine nucleoside triphosphate <=> 2,5-Diaminopyrimidine nucleoside triphosphate. Formamidopyrimidine nucleoside triphosphate + H2O <=> 2,5-Diaminopyrimidine nucleoside triphosphate + Formate (R05046, EC 3.5.4.16). Catalysed by GTP cyclohydrolase IA: folE.
Step 3: 2,5-Diaminopyrimidine nucleoside triphosphate <=> 2,5-Diamino-6-(5'-triphosphoryl-3',4'-trihydroxy-2'-oxopentyl)-amino-4-oxopyrimidine (R05048, EC 3.5.4.16). Catalysed by GTP cyclohydrolase IA: folE.
Step 4: 2,5-Diamino-6-(5'-triphosphoryl-3',4'-trihydroxy-2'-oxopentyl)-amino-4-oxopyrimidine <=> 7,8-Dihydroneopterin 3'-triphosphate. 7,8-Dihydroneopterin 3'-triphosphate + H2O <=> 2,5-Diamino-6-(5'-triphosphoryl-3',4'-trihydroxy-2'-oxopentyl)-amino-4-oxopyrimidine (R04639, EC 3.5.4.16). Catalysed by GTP cyclohydrolase IA: folE.
Step 5: 7,8-Dihydroneopterin 3'-triphosphate <=> 6-Carboxy-5,6,7,8-tetrahydropterin. 7,8-Dihydroneopterin 3'-triphosphate + H2O <=> 6-Carboxy-5,6,7,8-tetrahydropterin + Acetaldehyde + Triphosphate (R09959, EC 4.1.2.50). Catalysed by 6-pyruvoyltetrahydropterin/6-carboxytetrahydropterin synthase: queD (HEQ12_02535), HEQ12_16575.
Step 6: 6-Carboxy-5,6,7,8-tetrahydropterin <=> 7-Carboxy-7-carbaguanine. 6-Carboxy-5,6,7,8-tetrahydropterin <=> 7-Carboxy-7-carbaguanine + Ammonia (R10002, EC 4.3.99.3). Catalysed by 7-carboxy-7-deazaguanine synthase: HEQ12_12005.
Step 7: 7-Carboxy-7-carbaguanine <=> 7-Cyano-7-carbaguanine. 2 ATP + Ammonia + 7-Carboxy-7-carbaguanine <=> 2 AMP + 2 Diphosphate + 7-Cyano-7-carbaguanine (R09978, EC 6.3.4.20). Catalysed by 7-cyano-7-deazaguanine synthase: queC (HEQ12_04565).
Step 8: 7-Cyano-7-carbaguanine <=> 7-Aminomethyl-7-carbaguanine. 7-Aminomethyl-7-carbaguanine + 2 NADP+ <=> 7-Cyano-7-carbaguanine + 2 NADPH + 2 H+ (R07605, EC 1.7.1.13). Catalysed by 7-cyano-7-deazaguanine reductase: queF (HEQ12_09215).

Citrate cycle, first carbon oxidation, oxaloacetate => 2-oxoglutarate (module M00010, complete in this genome):
Step 1: Oxaloacetate + Acetyl-CoA <=> Citrate. Citrate + CoA <=> Acetyl-CoA + H2O + Oxaloacetate (R00351, EC 2.3.3.5). Catalysed by 2-methylcitrate synthase: HEQ12_11710.
Step 2: Citrate <=> Isocitrate. Citrate <=> cis-Aconitate + H2O (R01325, EC 4.2.1.3). Catalysed by aconitate hydratase 2 / 2-methylisocitrate dehydratase: acnB (HEQ12_18745). Then: Isocitrate <=> cis-Aconitate + H2O (R01900, EC 4.2.1.3). Catalysed by aconitate hydratase 2 / 2-methylisocitrate dehydratase: acnB. Alternatively: Citrate <=> Isocitrate (R01324, EC 4.2.1.3). Catalysed by aconitate hydratase 2 / 2-methylisocitrate dehydratase: acnB.
Step 3: Isocitrate <=> 2-Oxoglutarate. Isocitrate + NADP+ <=> Oxalosuccinate + NADPH + H+ (R01899, EC 1.1.1.42). Catalysed by isocitrate dehydrogenase: HEQ12_07240. Then: Oxalosuccinate <=> 2-Oxoglutarate + CO2 (R00268, EC 1.1.1.42). Catalysed by isocitrate dehydrogenase: HEQ12_07240. Alternatively: Isocitrate + NADP+ <=> 2-Oxoglutarate + CO2 + NADPH + H+ (R00267, EC 1.1.1.42). Catalysed by isocitrate dehydrogenase: HEQ12_07240.

UDP-MurNAc biosynthesis, Fru-6P => UDP-MurNAc (module M00995, complete in this genome):
Step 1: D-Fructose 6-phosphate <=> D-Glucosamine 6-phosphate. L-Glutamine + D-Fructose 6-phosphate <=> L-Glutamate + D-Glucosamine 6-phosphate (R00768, EC 2.6.1.16). Catalysed by glutamine---fructose-6-phosphate transaminase (isomerizing): glmS (HEQ12_08020).
Step 2: D-Glucosamine 6-phosphate <=> alpha-D-Glucosamine 1-phosphate. alpha-D-Glucosamine 1-phosphate <=> D-Glucosamine 6-phosphate (R02060, EC 5.4.2.10). Catalysed by phosphoglucosamine mutase: HEQ12_18415.
Step 3: alpha-D-Glucosamine 1-phosphate <=> N-Acetyl-alpha-D-glucosamine 1-phosphate. Acetyl-CoA + alpha-D-Glucosamine 1-phosphate <=> CoA + N-Acetyl-alpha-D-glucosamine 1-phosphate (R05332, EC 2.3.1.157). Catalysed by bifunctional UDP-N-acetylglucosamine pyrophosphorylase / glucosamine-1-phosphate N-acetyltransferase: glmU (HEQ12_02565).
